skm_prot (Jeanne-Got/conquests): Glycolysis / Gluconeogenesis
Organism: an organism or community that the file does not name
25 reactions and 41 genes.
The model file names no subsystems; reactions are grouped by the subsystem or pathway that their identifiers have in BiGG, VMH, KEGG or MetaCyc, so a group may be only a fragment of its pathway.

1. aldehyde dehydrogenase (acetylaldehyde, NAD), mitochondrial, EC 1.2.1.3, 1.2.1.5
   acetaldehyde + H2O + NAD(1-) => acetate + 2 H+ + NADH(2-)  (mitochondrion)
   Genes: HGNC:404 or HGNC:407

2. catalase A, peroxisomal (ethanol), EC 1.11.1.6
   ethanol + hydrogen peroxide => acetaldehyde + 2 H2O  (peroxisome)
   Genes: HGNC:1516

3. L-lactate dehydrogenase, EC 1.1.1.27
   (S)-lactate + NAD(1-) <=> H+ + NADH(2-) + pyruvate  (cytoplasm)
   Genes: HGNC:21481 or HGNC:28335 or HGNC:30866 or (HGNC:6535 and HGNC:6541) or HGNC:6535 or HGNC:6541 or HGNC:6544

4. glyceraldehyde-3-phosphate dehydrogenase, EC 1.2.1.12, 1.2.1.59
   glyceraldehyde 3-phosphate(2-) + NAD(1-) + phosphate <=> 3-phosphonato-D-glyceroyl phosphate(4-) + H+ + NADH(2-)  (cytoplasm)
   Genes: HGNC:24864 or HGNC:4141

5. acylphosphatase, EC 3.6.1.7
   3-phosphonato-D-glyceroyl phosphate(4-) + H2O => 3-phosphonato-D-glycerate(3-) + H+ + phosphate  (cytoplasm)
   Genes: HGNC:179 or HGNC:180 or HGNC:21385

6. phosphoglycerate kinase, EC 2.7.2.3
   3-phosphonato-D-glycerate(3-) + ATP(4-) <=> 3-phosphonato-D-glyceroyl phosphate(4-) + ADP(3-)  (cytoplasm)
   Genes: HGNC:8896 or HGNC:8898

7. Diphosphoglyceromutase, EC 5.4.2.4
   3-phosphonato-D-glyceroyl phosphate(4-) => 2,3-bisphosphonato-D-glycerate(5-) + H+  (cytoplasm)
   Genes: HGNC:1093 or HGNC:8888 or HGNC:8889

8. Diphosphoglycerate phosphatase
   2,3-bisphosphonato-D-glycerate(5-) + H2O => 3-phosphonato-D-glycerate(3-) + phosphate  (cytoplasm)
   Genes: HGNC:1093 or HGNC:8888 or HGNC:8889

9. phosphoglycerate mutase, EC 5.4.2.1, 5.4.2.11, 5.4.2.12
   2-phosphonato-D-glycerate(3-) <=> 3-phosphonato-D-glycerate(3-)  (cytoplasm)
   Genes: HGNC:1093 or HGNC:8888 or HGNC:8889

10. pyruvate kinase, EC 2.7.1.40
   ADP(3-) + H+ + phosphoenolpyruvate => ATP(4-) + pyruvate  (cytoplasm)
   Genes: HGNC:9021 or HGNC:9020 or HGNC:9021 or HGNC:9020 or HGNC:9021

11. hexokinase (D-glucose:ATP), EC 2.7.1.1, 2.7.1.2
   ATP(4-) + D-glucopyranose => ADP(3-) + D-glucopyranose 6-phosphate(2-) + H+  (cytoplasm)
   Genes: HGNC:23302 or HGNC:4195 or HGNC:4922 or HGNC:4923 or HGNC:4925

12. glucose-6-phosphate isomerase, EC 5.3.1.9
   D-glucopyranose 6-phosphate(2-) <=> D-fructose 6-phosphate(2-)  (cytoplasm)
   Genes: HGNC:4458

13. phosphofructokinase, EC 2.7.1.11
   ATP(4-) + D-fructose 6-phosphate(2-) => ADP(3-) + keto-D-fructose 1,6-bisphosphate + H+  (cytoplasm)
   Genes: HGNC:8878 or HGNC:8876 or (HGNC:8878 and HGNC:8876) or (HGNC:8878 and HGNC:8877) or HGNC:8877 or (HGNC:8878 and HGNC:8876) or HGNC:8876 or (HGNC:8876 and HGNC:8877) or (HGNC:8877 and HGNC:8876)

14. fructose-bisphosphate aldolase, EC 4.1.2.13
   keto-D-fructose 1,6-bisphosphate <=> glycerone phosphate(2-) + glyceraldehyde 3-phosphate(2-)  (cytoplasm)
   Genes: HGNC:414 or HGNC:417 or HGNC:418

15. triose-phosphate isomerase, EC 5.3.1.1
   glycerone phosphate(2-) <=> glyceraldehyde 3-phosphate(2-)  (cytoplasm)
   Genes: HGNC:12009

16. fructose-bisphosphatase, EC 3.1.3.11
   keto-D-fructose 1,6-bisphosphate + H2O => D-fructose 6-phosphate(2-) + phosphate  (cytoplasm)
   Genes: HGNC:3606 or HGNC:3607

17. Glucose 6 phosphate isomerase, EC 5.3.1.9
   Beta D glucose 6 phosphate C6H11O9P <=> D-fructose 6-phosphate(2-)  (cytoplasm)

18. D-Glyceraldehyde:NAD+ oxidoreductase Glycerolipid metabolism EC:1.2.1.3
   D-glyceraldehyde + H2O + NAD(1-) <=> D-glycerate + 2 H+ + NADH(2-)  (cytoplasm)
   Genes: HGNC:403 or HGNC:404 or HGNC:407 or HGNC:412 or HGNC:877

19. (S)-Lactate:NAD+ oxidoreductase Glycolysis / Gluconeogenesis / Pyruvate metabolism EC:1.1.1.27
   (S)-lactate + NAD(1-) <=> H+ + NADH(2-) + pyruvate  (peroxisome)
   Genes: HGNC:6535 or HGNC:6541

20. sn-Glycerol-3-phosphate:NAD+ 2-oxidoreductase Glycerophospholipid metabolism EC:1.1.1.8, EC 1.1.1.94
   sn-glycerol 3-phosphate(2-) + NAD(1-) <=> glycerone phosphate(2-) + H+ + NADH(2-)  (peroxisome)
   Genes: HGNC:4455

21. Glycolysis / Glyconeogenesis EC:2.7.1.1
   D-glucopyranose + ITP(3-) => D-glucopyranose 6-phosphate(2-) + H+ + IDP(3-)  (cytoplasm)
   Genes: HGNC:4195 or HGNC:4922 or HGNC:4923 or HGNC:4925

22. Glycolysis / Glyconeogenesis EC:2.7.1.1, EC 2.7.1.2
   dATP(4-) + D-glucopyranose => dADP(3-) + D-glucopyranose 6-phosphate(2-) + H+  (cytoplasm)
   Genes: HGNC:4195 or HGNC:4922 or HGNC:4923 or HGNC:4925

23. glycerol-3-phosphate dehydrogenase (FAD), mitochondrial, EC 1.1.99.5
   FAD [mitochondrion] + sn-glycerol 3-phosphate(2-) [cytoplasm] => glycerone phosphate(2-) [cytoplasm] + FADH2(2-) [mitochondrion]
   Genes: HGNC:4456

24. Enolase, EC 4.2.1.11
   2-phosphonato-D-glycerate(3-) <=> H2O + phosphoenolpyruvate  (cytoplasm)

25. Pyruvate dehydrogenase, EC 1.2.1, 1.2.1.51, 1.2.4.1
   coenzyme A(4-) + NAD(1-) + pyruvate => acetyl-CoA(4-) + CO2 + NADH(2-)  (mitochondrion)

Genes: HGNC:179, HGNC:180, HGNC:21385, HGNC:404, HGNC:407, HGNC:1516, HGNC:1093, HGNC:8888, HGNC:8889, HGNC:414, HGNC:417, HGNC:418, HGNC:3606, HGNC:3607, HGNC:24864, HGNC:4141, HGNC:23302, HGNC:4195, HGNC:4922, HGNC:4923, HGNC:4925, HGNC:21481, HGNC:28335, HGNC:30866, HGNC:6535, HGNC:6541, HGNC:6544, HGNC:8878, HGNC:8876, HGNC:8877, HGNC:4458, HGNC:8896, HGNC:8898, HGNC:9021, HGNC:9020, HGNC:12009, HGNC:4455, HGNC:403, HGNC:412, HGNC:877, HGNC:4456